One subsystem of iCre1355_auto (FarukEfe/McMasterU-iGEM-2025-Modelling), a genome-scale metabolic model of Chlamydomonas reinhardtii: 23 reactions and 15 genes.

reaction | equation | compartment | EC | gene rule | PMID
UDP-galactose:hydroxyproline 1,4-alpha-D-galactosyltransferase | UDP-galactose + trans-4-Hydroxy-L-proline (protein-linked) → UDP + Hyp(4-a1)Gal | Golgi Apparatus | - | Cre16.g666334.t1.1 or Cre16.g666334.t2.1 or Cre16.g666334.t3.1 | -
UDP-arabinose:hydroxyproline 1,4-beta-L-arabinosyltransferase | UDP-L-arabinose + trans-4-Hydroxy-L-proline (protein-linked) → UDP + Hyp(4-b1)Ara | Golgi Apparatus | - | - | -
UDP-galactose:O-glycan 1,2-alpha-D-galactosyltransferase (4hproaragal) | UDP-galactose + Hyp(4-b1)Ara → UDP + Hyp(4-b1)Ara(2-a1)Gal | Golgi Apparatus | - | Cre16.g666334.t1.1 or Cre16.g666334.t2.1 or Cre16.g666334.t3.1 | -
UDP-arabinose:O-glycan 1,2-beta-L-arabinosyltransferase (4hproaraara) | UDP-L-arabinose + Hyp(4-b1)Ara → UDP + Hyp(4-b1)Ara(2-b1)Ara | Golgi Apparatus | - | - | -
UDP-galactose:O-glycan 1,2-alpha-D-galactosyltransferase (4hproaraaragal) | UDP-galactose + Hyp(4-b1)Ara(2-b1)Ara → UDP + Hyp(4-b1)Ara(2-b1)Ara(2-a1)Gal | Golgi Apparatus | - | Cre16.g666334.t1.1 or Cre16.g666334.t2.1 or Cre16.g666334.t3.1 | -
UDP-galactose:O-glycan 1,3-alpha-D-galactosyltransferase (4hproara(aragal)gal) | UDP-galactose + Hyp(4-b1)Ara(2-b1)Ara(2-a1)Gal → UDP + Hyp(4-b1)Ara[(2-b1)Ara(2-a1)Gal](3-a1)Gal | Golgi Apparatus | - | Cre16.g666334.t1.1 or Cre16.g666334.t2.1 or Cre16.g666334.t3.1 | -
UDP-arabinose:O-glycan 1,2-beta-L-arabinosyltransferase (4hproara(aragalara)gal) | UDP-L-arabinose + Hyp(4-b1)Ara[(2-b1)Ara(2-a1)Gal](3-a1)Gal → UDP + Hyp(4-b1)Ara[(2-b1)Ara(2-a1)Gal(2-b1)Ara](3-a1)Gal | Golgi Apparatus | - | - | -
UDP-arabinose:O-glycan 1,2-beta-L-arabinosyltransferase (4hproara(aragal)galara) | UDP-L-arabinose + Hyp(4-b1)Ara[(2-b1)Ara(2-a1)Gal](3-a1)Gal → UDP + Hyp(4-b1)Ara[(2-b1)Ara(2-a1)Gal](3-a1)Gal(2-b1)Ara | Golgi Apparatus | - | - | -
UDP-galactose:O-glycan 1,3-alpha-D-galactosyltransferase (4hproaraara(gal)gal) | UDP-galactose + Hyp(4-b1)Ara(2-b1)Ara(2-a1)Gal → UDP + Hyp(4-b1)Ara(2-b1)Ara[(2-a1)Gal](3-a1)Gal | Golgi Apparatus | - | Cre16.g666334.t1.1 or Cre16.g666334.t2.1 or Cre16.g666334.t3.1 | -
S-Adenosyl-L-methionine:O-galactoglycan 6-methyltransferase (4hproaraara(gal)megal) | S-Adenosyl-L-methionine + Hyp(4-b1)Ara(2-b1)Ara[(2-a1)Gal](3-a1)Gal → S-Adenosyl-L-homocysteine + Hyp(4-b1)Ara(2-b1)Ara[(2-a1)Gal](3-a1)MeGal + H+ | Golgi Apparatus | - | - | -
UDP-arabinose:O-glycan 1,5-beta-L-arabinosyltransferase (4hproaraaragalara) | UDP-L-arabinose + Hyp(4-b1)Ara(2-b1)Ara(2-a1)Gal → UDP + Hyp(4-b1)Ara(2-b1)Ara(2-a1)Gal(5-b1)Ara | Golgi Apparatus | - | - | -
UDP-galactose:O-glycan 1,3-alpha-D-galactosyltransferase (4hproara(aragalara)gal) | UDP-galactose + Hyp(4-b1)Ara(2-b1)Ara(2-a1)Gal(5-b1)Ara → UDP + Hyp(4-b1)Ara[(2-b1)Ara(2-a1)Gal(2-b1)Ara](3-a1)Gal | Golgi Apparatus | - | Cre16.g666334.t1.1 or Cre16.g666334.t2.1 or Cre16.g666334.t3.1 | -
S-Adenosyl-L-methionine:O-arabinoglycan 3-methyltransferase (4hproaraaragalmeara) | S-Adenosyl-L-methionine + Hyp(4-b1)Ara(2-b1)Ara(2-a1)Gal(5-b1)Ara → S-Adenosyl-L-homocysteine + Hyp(4-b1)Ara(2-b1)Ara(2-a1)Gal(5-b1)MeAra + H+ | Golgi Apparatus | - | - | -
S-Adenosyl-L-methionine:O-galactoglycan 6-methyltransferase (4hproaraaramegal) | S-Adenosyl-L-methionine + Hyp(4-b1)Ara(2-b1)Ara(2-a1)Gal → S-Adenosyl-L-homocysteine + Hyp(4-b1)Ara(2-b1)Ara(2-a1)MeGal + H+ | Golgi Apparatus | - | - | -
UDP-galactose:O-glycan 1,3-alpha-D-galactosyltransferase (4hproara(ara)gal) | UDP-galactose + Hyp(4-b1)Ara(2-b1)Ara → UDP + Hyp(4-b1)Ara[(2-b1)Ara](3-a1)Gal | Golgi Apparatus | - | Cre16.g666334.t1.1 or Cre16.g666334.t2.1 or Cre16.g666334.t3.1 | -
UDP-galactose:O-glycan 1,2-alpha-D-galactosyltransferase (4hproara(aragal)gal) | UDP-galactose + Hyp(4-b1)Ara[(2-b1)Ara](3-a1)Gal → UDP + Hyp(4-b1)Ara[(2-b1)Ara(2-a1)Gal](3-a1)Gal | Golgi Apparatus | - | Cre16.g666334.t1.1 or Cre16.g666334.t2.1 or Cre16.g666334.t3.1 | -
UDP-arabinose:O-glycan 1,2-beta-L-arabinosyltransferase (4hproara(ara)galara) | UDP-L-arabinose + Hyp(4-b1)Ara[(2-b1)Ara](3-a1)Gal → UDP + Hyp(4-b1)Ara[(2-b1)Ara](3-a1)Gal(2-b1)Ara | Golgi Apparatus | - | - | -
UDP-galactose:O-glycan 1,2-alpha-D-galactosyltransferase (4hproara(ara)galaragal) | UDP-galactose + Hyp(4-b1)Ara[(2-b1)Ara](3-a1)Gal(2-b1)Ara → UDP + Hyp(4-b1)Ara[(2-b1)Ara](3-a1)Gal(2-b1)Ara(2-a1)Gal | Golgi Apparatus | - | Cre16.g666334.t1.1 or Cre16.g666334.t2.1 or Cre16.g666334.t3.1 | -
UDP-galactose:O-glycan 1,2-alpha-D-galactosyltransferase (4hproara(aragal)galara) | UDP-galactose + Hyp(4-b1)Ara[(2-b1)Ara](3-a1)Gal(2-b1)Ara → UDP + Hyp(4-b1)Ara[(2-b1)Ara(2-a1)Gal](3-a1)Gal(2-b1)Ara | Golgi Apparatus | - | Cre16.g666334.t1.1 or Cre16.g666334.t2.1 or Cre16.g666334.t3.1 | -
UDP-arabinose:O-glycan 1,2-beta-L-arabinosyltransferase (4hproaraaraara) | UDP-L-arabinose + Hyp(4-b1)Ara(2-b1)Ara → UDP + Hyp(4-b1)Ara(2-b1)Ara(2-b1)Ara | Golgi Apparatus | - | - | -
UDP-galactose:O-glycan 1,2-alpha-D-galactosyltransferase (4hproaraaraaragal) | UDP-galactose + Hyp(4-b1)Ara(2-b1)Ara(2-b1)Ara → UDP + Hyp(4-b1)Ara(2-b1)Ara(2-b1)Ara(2-a1)Gal | Golgi Apparatus | - | Cre16.g666334.t1.1 or Cre16.g666334.t2.1 or Cre16.g666334.t3.1 | -
UDP-galactose:O-glycan 1,3-alpha-D-galactosyltransferase (4hproaraara(ara)gal) | UDP-galactose + Hyp(4-b1)Ara(2-b1)Ara(2-b1)Ara → UDP + Hyp(4-b1)Ara(2-b1)Ara[(2-b1)Ara](3-a1)Gal | Golgi Apparatus | - | Cre16.g666334.t1.1 or Cre16.g666334.t2.1 or Cre16.g666334.t3.1 | -
prolyl 4-hydroxylase | L-Proline + 2-Oxoglutarate + O2 → trans-4-Hydroxy-L-proline (protein-linked) + Succinate + CO2 | cytosol | 1.14.11, 1.14.11.2 | Cre01.g014650.t1.2 or Cre10.g443050.t1.2 or Cre10.g459900.t1.1 or Cre10.g459900.t2.1 or Cre11.g481200.t1.2 or Cre02.g084450.t1.2 or Cre03.g160200.t1.2 or Cre03.g160200.t2.1 or Cre04.g217931.t1.1 or Cre05.g244700.t1.1 or Cre08.g369300.t1.2 or Cre10.g428500.t1.1 | -

Subsystem: O-Glycan biosynthesis